Pathway: Carbon metabolism - Pseudomonas gorinensis
KEGG pathway psk01200
Organism: Pseudomonas gorinensis (Prokaryotes > Bacteria > other Gammaproteobacteria > Pseudomonas)
Derived from the reference map by orthology, which does not show that the pathway is active here.
Only part of this genome's gene assignments is listed here.
Class: Pathway map

[Pentose phosphate pathway (Pentose phosphate cycle) (module M00004, complete in this genome)]
1) beta-D-Glucose 6-phosphate => D-Glucono-1,5-lactone 6-phosphate. beta-D-Glucose 6-phosphate + NADP+ <=> D-Glucono-1,5-lactone 6-phosphate + NADPH + H+ (R02736, EC 1.1.1.363, 1.1.1.49). Catalysed by glucose-6-phosphate 1-dehydrogenase: U771_18335, U771_25145. Alternatively: beta-D-Glucose 6-phosphate + NAD+ <=> D-Glucono-1,5-lactone 6-phosphate + NADH + H+ (R10907, EC 1.1.1.363). Catalysed by glucose-6-phosphate 1-dehydrogenase: U771_18335, U771_25145.
2) D-Glucono-1,5-lactone 6-phosphate => 6-Phospho-D-gluconate. D-Glucono-1,5-lactone 6-phosphate + H2O <=> 6-Phospho-D-gluconate (R02035, EC 3.1.1.31). Catalysed by 6-phosphogluconolactonase: U771_25140; 6-phosphogluconolactonase: U771_18760.
3) 6-Phospho-D-gluconate => D-Ribulose 5-phosphate. 6-Phospho-D-gluconate + NADP+ <=> D-Ribulose 5-phosphate + CO2 + NADPH + H+ (R01528, EC 1.1.1.44). Catalysed by 6-phosphogluconate dehydrogenase: U771_18340. Alternatively: 6-Phospho-D-gluconate + NAD+ <=> D-Ribulose 5-phosphate + CO2 + NADH + H+ (R10221, EC 1.1.1.343). Catalysed by 6-phosphogluconate dehydrogenase: U771_18340.
4) D-Ribulose 5-phosphate <=> D-Xylulose 5-phosphate (R01529, EC 5.1.3.1). Catalysed by ribulose-phosphate 3-epimerase: U771_28775.
5) From the product of step 3: D-Ribulose 5-phosphate <=> D-Ribose 5-phosphate. D-Ribose 5-phosphate <=> D-Ribulose 5-phosphate (R01056, EC 5.3.1.6). Catalysed by ribose 5-phosphate isomerase A: U771_30130; ribose 5-phosphate isomerase B: U771_14145.
6) D-Ribose 5-phosphate + D-Xylulose 5-phosphate <=> Sedoheptulose 7-phosphate + D-Glyceraldehyde 3-phosphate. Sedoheptulose 7-phosphate + D-Glyceraldehyde 3-phosphate <=> D-Ribose 5-phosphate + D-Xylulose 5-phosphate (R01641, EC 2.2.1.1). Catalysed by transketolase: U771_14055, U771_19550, U771_19555, U771_29535.
7) Sedoheptulose 7-phosphate + D-Glyceraldehyde 3-phosphate <=> D-Erythrose 4-phosphate + D-Fructose 6-phosphate (R08575, EC 2.2.1.2). Catalysed by transaldolase: U771_09060, U771_19595.
8) D-Erythrose 4-phosphate + D-Xylulose 5-phosphate <=> D-Fructose 6-phosphate + D-Glyceraldehyde 3-phosphate. D-Fructose 6-phosphate + D-Glyceraldehyde 3-phosphate <=> D-Erythrose 4-phosphate + D-Xylulose 5-phosphate (R01067, EC 2.2.1.1). Catalysed by transketolase: U771_14055, U771_19550, U771_19555, U771_29535.
9) D-Fructose 6-phosphate <=> alpha-D-Glucose 6-phosphate. alpha-D-Glucose 6-phosphate <=> D-Fructose 6-phosphate (R13199, EC 5.3.1.9). Catalysed by glucose-6-phosphate isomerase: U771_27050.
10) alpha-D-Glucose 6-phosphate <=> beta-D-Glucose 6-phosphate (R02739, EC 5.3.1.9). Catalysed by glucose-6-phosphate isomerase: U771_27050.

[Citrate cycle (TCA cycle, Krebs cycle) (module M00009, complete in this genome)]
1) Acetyl-CoA + Oxaloacetate <=> Citrate. Citrate + CoA <=> Acetyl-CoA + H2O + Oxaloacetate (R00351, EC 2.3.3.1, 2.3.3.5). Catalysed by citrate synthase: gltA (U771_10050); 2-methylcitrate synthase: U771_24080.
2) Citrate => Isocitrate. Citrate <=> cis-Aconitate + H2O (R01325, EC 4.2.1.3). Catalysed by aconitate hydratase: U771_08840; aconitate hydratase 2 / 2-methylisocitrate dehydratase: U771_18615. Then: Isocitrate <=> cis-Aconitate + H2O (R01900, EC 4.2.1.3). Catalysed by aconitate hydratase: U771_08840; aconitate hydratase 2 / 2-methylisocitrate dehydratase: U771_18615. Alternatively: Citrate <=> Isocitrate (R01324, EC 4.2.1.3). Catalysed by aconitate hydratase: U771_08840; aconitate hydratase 2 / 2-methylisocitrate dehydratase: U771_18615.
3) Isocitrate => 2-Oxoglutarate. Isocitrate + NADP+ <=> Oxalosuccinate + NADPH + H+ (R01899, EC 1.1.1.42). Catalysed by isocitrate dehydrogenase: U771_20075, U771_20080. Then: Oxalosuccinate <=> 2-Oxoglutarate + CO2 (R00268, EC 1.1.1.42). Catalysed by isocitrate dehydrogenase: U771_20075, U771_20080. Alternatively: Isocitrate + NADP+ <=> 2-Oxoglutarate + CO2 + NADPH + H+ (R00267, EC 1.1.1.42). Catalysed by isocitrate dehydrogenase: U771_20075, U771_20080.
4) 2-Oxoglutarate + Enzyme N6-(lipoyl)lysine => [Dihydrolipoyllysine-residue succinyltransferase] S-succinyldihydrolipoyllysine. 2-Oxoglutarate + Thiamin diphosphate <=> 3-Carboxy-1-hydroxypropyl-ThPP + CO2 (R00621, EC 1.2.4.2). Catalysed by 2-oxoglutarate dehydrogenase E1 component: U771_10075. Then: 3-Carboxy-1-hydroxypropyl-ThPP + Enzyme N6-(lipoyl)lysine <=> [Dihydrolipoyllysine-residue succinyltransferase] S-succinyldihydrolipoyllysine + Thiamin diphosphate (R03316, EC 1.2.4.2). Catalysed by 2-oxoglutarate dehydrogenase E1 component: U771_10075. Alternatively: 2-Oxoglutarate + Enzyme N6-(lipoyl)lysine <=> [Dihydrolipoyllysine-residue succinyltransferase] S-succinyldihydrolipoyllysine + CO2 (R01700, EC 1.2.4.2). Catalysed by 2-oxoglutarate dehydrogenase E1 component: U771_10075.
5) [Dihydrolipoyllysine-residue succinyltransferase] S-succinyldihydrolipoyllysine => Succinyl-CoA + Enzyme N6-(dihydrolipoyl)lysine. Succinyl-CoA + Enzyme N6-(dihydrolipoyl)lysine <=> CoA + [Dihydrolipoyllysine-residue succinyltransferase] S-succinyldihydrolipoyllysine (R02570, EC 2.3.1.61). Catalysed by 2-oxoglutarate dehydrogenase E2 component (dihydrolipoamide succinyltransferase): U771_10080.
6) Enzyme N6-(dihydrolipoyl)lysine => Enzyme N6-(lipoyl)lysine. Enzyme N6-(dihydrolipoyl)lysine + NAD+ <=> Enzyme N6-(lipoyl)lysine + NADH + H+ (R07618, EC 1.8.1.4). Catalysed by dihydrolipoyl dehydrogenase: U771_10085, U771_21025.
7) Succinyl-CoA <=> Succinate. ATP + Succinate + CoA <=> ADP + Orthophosphate + Succinyl-CoA (R00405, EC 6.2.1.5). Catalysed by succinyl-CoA synthetase alpha subunit: U771_10095; succinyl-CoA synthetase beta subunit: sucC (U771_10090). Alternatively: Succinyl-CoA + Acetate <=> Acetyl-CoA + Succinate (R10343, EC 2.8.3.18). Catalysed by succinyl-CoA:acetate CoA-transferase: U771_00765.
8) Succinate <=> Fumarate. Quinone + Succinate <=> Hydroquinone + Fumarate (R02164, EC 1.3.5.1). Catalysed by succinate dehydrogenase flavoprotein subunit: sdhA (U771_10065); succinate dehydrogenase iron-sulfur subunit: sdhB (U771_10070); succinate dehydrogenase cytochrome b subunit: U771_10055; succinate dehydrogenase membrane anchor subunit: U771_10060.
9) Fumarate <=> (S)-Malate. (S)-Malate <=> Fumarate + H2O (R01082, EC 4.2.1.2). Catalysed by fumarate hydratase, class I: U771_25675; fumarate hydratase, class II: U771_05580, fumC (U771_22505).
10) (S)-Malate => Oxaloacetate. (S)-Malate + Quinone <=> Oxaloacetate + Hydroquinone (R00361, EC 1.1.5.4). Catalysed by malate dehydrogenase (quinone): U771_05730, U771_09115.

[Glycolysis, core module involving three-carbon compounds (module M00002, complete in this genome)]
1) Glycerone phosphate <=> D-Glyceraldehyde 3-phosphate. D-Glyceraldehyde 3-phosphate <=> Glycerone phosphate (R01015, EC 5.3.1.1). Catalysed by triosephosphate isomerase (TIM): U771_27125.
2) D-Glyceraldehyde 3-phosphate <=> 3-Phospho-D-glyceroyl phosphate. D-Glyceraldehyde 3-phosphate + Orthophosphate + NAD+ <=> 3-Phospho-D-glyceroyl phosphate + NADH + H+ (R01061, EC 1.2.1.12). Catalysed by glyceraldehyde 3-phosphate dehydrogenase (phosphorylating): U771_08960, gapA (U771_25740).
3) 3-Phospho-D-glyceroyl phosphate <=> 3-Phospho-D-glycerate. ATP + 3-Phospho-D-glycerate <=> ADP + 3-Phospho-D-glyceroyl phosphate (R01512, EC 2.7.2.3). Catalysed by phosphoglycerate kinase: U771_29525.
4) 3-Phospho-D-glycerate <=> 2-Phospho-D-glycerate. 2-Phospho-D-glycerate <=> 3-Phospho-D-glycerate (R01518, EC 5.4.2.12). Catalysed by 2,3-bisphosphoglycerate-independent phosphoglycerate mutase: U771_02030.
5) 2-Phospho-D-glycerate <=> Phosphoenolpyruvate. 2-Phospho-D-glycerate <=> Phosphoenolpyruvate + H2O (R00658, EC 4.2.1.11). Catalysed by enolase 1/2/3: eno (U771_07605).
6) Phosphoenolpyruvate => Pyruvate. ATP + Pyruvate <=> ADP + Phosphoenolpyruvate (R00200, EC 2.7.1.40). Catalysed by pyruvate kinase: U771_09945, U771_25660.

[Methylcitrate cycle (module M00982, complete in this genome)]
1) Oxaloacetate + Propanoyl-CoA <=> 2-Methylcitrate. 2-Methylcitrate + CoA <=> Propanoyl-CoA + Oxaloacetate + H2O (R00931, EC 2.3.3.5). Catalysed by 2-methylcitrate synthase: U771_24080.
2) 2-Methylcitrate => 2-Methyl-trans-aconitate. 2-Methylcitrate <=> 2-Methyl-trans-aconitate + H2O (R11263, EC 4.2.1.117). Catalysed by 2-methylcitrate dehydratase (2-methyl-trans-aconitate forming): U771_24075.
3) 2-Methyl-trans-aconitate => (Z)-But-2-ene-1,2,3-tricarboxylate. Reaction R11264.
* Alternative to steps 2-3: 2-Methylcitrate => (Z)-But-2-ene-1,2,3-tricarboxylate. 2-Methylcitrate <=> (Z)-But-2-ene-1,2,3-tricarboxylate + H2O (R04424, EC 4.2.1.79). Catalysed by 2-methylcitrate dehydratase: prpD (U771_24065).
4) (Z)-But-2-ene-1,2,3-tricarboxylate <=> (2S,3R)-3-Hydroxybutane-1,2,3-tricarboxylate. (2S,3R)-3-Hydroxybutane-1,2,3-tricarboxylate <=> (Z)-But-2-ene-1,2,3-tricarboxylate + H2O (R04425, EC 4.2.1.99). Catalysed by aconitate hydratase 2 / 2-methylisocitrate dehydratase: U771_18615; aconitate hydratase A / 2-methylisocitrate dehydratase: U771_08840.
5) (2S,3R)-3-Hydroxybutane-1,2,3-tricarboxylate <=> Succinate. (2S,3R)-3-Hydroxybutane-1,2,3-tricarboxylate <=> Pyruvate + Succinate (R00409, EC 4.1.3.30). Catalysed by isocitrate/methylisocitrate lyase: U771_20120; methylisocitrate lyase: prpB (U771_24085).
6) Succinate <=> Fumarate. Reaction R02164 (sdhA, sdhB, U771_10055, U771_10060), as in step 8 of module M00009.
7) Fumarate <=> (S)-Malate. Reaction R01082 (U771_25675, U771_05580, fumC), as in step 9 of module M00009.
8) (S)-Malate => Oxaloacetate. Reaction R00361 (U771_05730, U771_09115), as in step 10 of module M00009.

[Entner-Doudoroff pathway, glucose-6P => glyceraldehyde-3P + pyruvate (module M00008, complete in this genome)]
1) beta-D-Glucose 6-phosphate => D-Glucono-1,5-lactone 6-phosphate. Reaction R02736 (U771_18335, U771_25145), as in step 1 of module M00004.
2) D-Glucono-1,5-lactone 6-phosphate => 6-Phospho-D-gluconate. Reaction R02035 (U771_25140, U771_18760), as in step 2 of module M00004.
3) 6-Phospho-D-gluconate => 2-Dehydro-3-deoxy-6-phospho-D-gluconate. 6-Phospho-D-gluconate <=> 2-Dehydro-3-deoxy-6-phospho-D-gluconate + H2O (R02036, EC 4.2.1.12). Catalysed by phosphogluconate dehydratase: U771_25735.
4) 2-Dehydro-3-deoxy-6-phospho-D-gluconate <=> D-Glyceraldehyde 3-phosphate + Pyruvate (R05605, EC 4.1.2.14). Catalysed by 2-dehydro-3-deoxyphosphogluconate aldolase / (4S)-4-hydroxy-2-oxoglutarate aldolase: U771_25135.

[Glycine cleavage system (module M00621, complete in this genome)]
1) Glycine + Lipoylprotein <=> [Protein]-S8-aminomethyldihydrolipoyllysine + CO2 (R03425, EC 1.4.4.2). Catalysed by glycine cleavage system P protein (glycine dehydrogenase): U771_25390.
2) [Protein]-S8-aminomethyldihydrolipoyllysine + Tetrahydrofolate <=> Dihydrolipoylprotein + 5,10-Methylenetetrahydrofolate + Ammonia (R04125, EC 2.1.2.10). Catalysed by glycine cleavage system T protein (aminomethyltransferase): U771_12120, U771_12135, gcvT (U771_25400), gcvT (U771_30365).
3) Dihydrolipoylprotein => Lipoylprotein. Dihydrolipoylprotein + NAD+ <=> Lipoylprotein + NADH + H+ (R03815, EC 1.8.1.4). Catalysed by dihydrolipoyl dehydrogenase: U771_10085, U771_21025.
4) From the substrate of step 2: Glycine + Tetrahydrofolate => Ammonia + 5,10-Methylenetetrahydrofolate. Glycine + Tetrahydrofolate + NAD+ <=> 5,10-Methylenetetrahydrofolate + Ammonia + CO2 + NADH + H+ (R01221, EC 1.4.1.27). Catalysed by glycine cleavage system P protein (glycine dehydrogenase): U771_25390; dihydrolipoyl dehydrogenase: U771_10085, U771_21025; glycine cleavage system T protein (aminomethyltransferase): U771_12120, U771_12135, gcvT; glycine cleavage system H protein: U771_25385, U771_30360.

[Serine biosynthesis, glycerate-3P => serine (module M00020, complete in this genome)]
1) 3-Phospho-D-glycerate => 3-Phosphonooxypyruvate. 3-Phospho-D-glycerate + NAD+ <=> 3-Phosphonooxypyruvate + NADH + H+ (R01513, EC 1.1.1.95). Catalysed by D-3-phosphoglycerate dehydrogenase / 2-oxoglutarate reductase: U771_30155.
2) 3-Phosphonooxypyruvate => O-Phospho-L-serine. O-Phospho-L-serine + 2-Oxoglutarate <=> 3-Phosphonooxypyruvate + L-Glutamate (R04173, EC 2.6.1.52). Catalysed by phosphoserine aminotransferase: U771_09275.
3) O-Phospho-L-serine => L-Serine. O-Phospho-L-serine + H2O <=> L-Serine + Orthophosphate (R00582, EC 3.1.3.3). Catalysed by phosphoserine phosphatase: U771_02950, U771_05475; phosphoserine / homoserine phosphotransferase: thrH (U771_24125).

[Cysteine biosynthesis, serine => cysteine (module M00021, complete in this genome)]
1) L-Serine => O-Acetyl-L-serine. L-Serine + Acetyl-CoA <=> O-Acetyl-L-serine + CoA (R00586, EC 2.3.1.30). Catalysed by serine O-acetyltransferase: U771_01500, U771_24045, U771_26325.
2) O-Acetyl-L-serine + Hydrogen sulfide => L-Cysteine. O-Acetyl-L-serine + Hydrogen sulfide <=> L-Cysteine + Acetate (R00897, EC 2.5.1.47). Catalysed by cysteine synthase: U771_07825, U771_08830, U771_24040.

[Reductive pentose phosphate cycle (Calvin cycle) (module M00165, partly present)]
1) CO2 + D-Ribulose 1,5-bisphosphate => 3-Phospho-D-glycerate. Reaction R00024.
2) 3-Phospho-D-glycerate <=> 3-Phospho-D-glyceroyl phosphate. Reaction R01512 (U771_29525), as in step 3 of module M00002.
3) 3-Phospho-D-glyceroyl phosphate <=> D-Glyceraldehyde 3-phosphate. Reaction R01061 (U771_08960, gapA), as in step 2 of module M00002.
4) D-Glyceraldehyde 3-phosphate <=> Glycerone phosphate. Reaction R01015 (U771_27125), as in step 1 of module M00002.
5) D-Glyceraldehyde 3-phosphate + Glycerone phosphate <=> D-Fructose 1,6-bisphosphate. D-Fructose 1,6-bisphosphate <=> Glycerone phosphate + D-Glyceraldehyde 3-phosphate (R01068, EC 4.1.2.13). Catalysed by fructose-bisphosphate aldolase, class II: U771_29510.
6) D-Fructose 1,6-bisphosphate => D-Fructose 6-phosphate. D-Fructose 1,6-bisphosphate + H2O <=> D-Fructose 6-phosphate + Orthophosphate (R00762, EC 3.1.3.11). Catalysed by fructose-1,6-bisphosphatase I: U771_02115.
7) D-Fructose 6-phosphate + D-Glyceraldehyde 3-phosphate <=> D-Erythrose 4-phosphate + D-Xylulose 5-phosphate. Reaction R01067 (U771_14055, U771_19550, U771_19555, U771_29535), as in step 8 of module M00004.
8) D-Erythrose 4-phosphate + Glycerone phosphate => Sedoheptulose 1,7-bisphosphate. Sedoheptulose 1,7-bisphosphate <=> Glycerone phosphate + D-Erythrose 4-phosphate (R01829, EC 4.1.2.13). Catalysed by fructose-bisphosphate aldolase, class II: U771_29510.
9) From the product of step 7: D-Erythrose 4-phosphate + D-Fructose 6-phosphate <=> Sedoheptulose 7-phosphate + D-Glyceraldehyde 3-phosphate. Reaction R08575 (U771_09060, U771_19595), as in step 7 of module M00004.
10) From the product of step 8: Sedoheptulose 1,7-bisphosphate => Sedoheptulose 7-phosphate. Reaction R01845.
11) Sedoheptulose 7-phosphate + D-Glyceraldehyde 3-phosphate <=> D-Ribose 5-phosphate + D-Xylulose 5-phosphate. Reaction R01641 (U771_14055, U771_19550, U771_19555, U771_29535), as in step 6 of module M00004.
12) D-Ribose 5-phosphate <=> D-Ribulose 5-phosphate. Reaction R01056 (U771_30130, U771_14145), as in step 5 of module M00004.
13) From the product of step 11: D-Xylulose 5-phosphate <=> D-Ribulose 5-phosphate. Reaction R01529 (U771_28775), as in step 4 of module M00004.
14) D-Ribulose 5-phosphate => D-Ribulose 1,5-bisphosphate. Reaction R01523.

[Formaldehyde assimilation, serine pathway (module M00346, partly present)]
1) Glycine => L-Serine. 5,10-Methylenetetrahydrofolate + Glycine + H2O <=> Tetrahydrofolate + L-Serine (R00945, EC 2.1.2.1). Catalysed by glycine hydroxymethyltransferase: U771_27445, U771_29205.
2) L-Serine => Hydroxypyruvate. Reaction R00588.
3) Hydroxypyruvate => D-Glycerate. D-Glycerate + NAD+ <=> Hydroxypyruvate + NADH + H+ (R01388, EC 1.1.1.29). Catalysed by glycerate dehydrogenase: U771_05795.
4) D-Glycerate => 2-Phospho-D-glycerate. D-Glycerate + ATP <=> 2-Phospho-D-glycerate + ADP (R08572, EC 2.7.1.165). Catalysed by glycerate 2-kinase: U771_09950.
5) 2-Phospho-D-glycerate <=> Phosphoenolpyruvate. Reaction R00658 (eno), as in step 5 of module M00002.
6) Phosphoenolpyruvate => Oxaloacetate. Orthophosphate + Oxaloacetate <=> H2O + Phosphoenolpyruvate + CO2 (R00345, EC 4.1.1.31). Catalysed by phosphoenolpyruvate carboxylase: U771_07355.
7) Oxaloacetate <=> (S)-Malate. Reaction R00342.
8) (S)-Malate => L-Malyl-CoA. Reaction R01256.
9) L-Malyl-CoA <=> Glyoxylate. Reaction R00473.
10) Glyoxylate => Glycine. Reaction R00588.

[Glyoxylate cycle (module M00012, partly present)]
1) Acetyl-CoA + Oxaloacetate <=> Citrate. Reaction R00351 (gltA, U771_24080), as in step 1 of module M00009.
2) Citrate => cis-Aconitate. Reaction R01325 (U771_08840, U771_18615), as in step 2 of module M00009.
3) cis-Aconitate => Isocitrate. Reaction R01900 (U771_08840, U771_18615), as in step 2 of module M00009.
4) Isocitrate => Glyoxylate. Isocitrate <=> Succinate + Glyoxylate (R00479, EC 4.1.3.1). Catalysed by isocitrate/methylisocitrate lyase: U771_20120.
5) Acetyl-CoA + Glyoxylate <=> (S)-Malate. (S)-Malate + CoA <=> Acetyl-CoA + H2O + Glyoxylate (R00472, EC 2.3.3.9). Catalysed by malate synthase: U771_29085.
6) (S)-Malate <=> Oxaloacetate. Reaction R00342.

[Further reactions]
* Acetyl-CoA => Malonyl-CoA. ATP + Acetyl-CoA + HCO3- <=> ADP + Orthophosphate + Malonyl-CoA (R00742, EC 6.4.1.2). Catalysed by acetyl-CoA carboxylase, biotin carboxylase subunit: U771_03510; acetyl-CoA carboxylase carboxyl transferase subunit alpha: U771_07585; acetyl-CoA carboxylase carboxyl transferase subunit beta: U771_21920; acetyl-CoA carboxylase biotin carboxyl carrier protein: U771_03515.
* 3-Hydroxypropionyl-CoA => Propenoyl-CoA. 3-Hydroxypropionyl-CoA <=> Propenoyl-CoA + H2O (R03045, EC 4.2.1.17). Catalysed by 3-hydroxyacyl-CoA dehydrogenase / enoyl-CoA hydratase / 3-hydroxybutyryl-CoA epimerase: U771_24235; 3-hydroxyacyl-CoA dehydrogenase / enoyl-CoA hydratase / 3-hydroxybutyryl-CoA epimerase / enoyl-CoA isomerase: fadB (U771_08895).
* Crotonoyl-CoA <=> (S)-3-Hydroxybutanoyl-CoA. (S)-3-Hydroxybutanoyl-CoA <=> Crotonoyl-CoA + H2O (R03026, EC 4.2.1.17). Catalysed by 3-hydroxyacyl-CoA dehydrogenase / enoyl-CoA hydratase / 3-hydroxybutyryl-CoA epimerase: U771_24235; 3-hydroxyacyl-CoA dehydrogenase / enoyl-CoA hydratase / 3-hydroxybutyryl-CoA epimerase / enoyl-CoA isomerase: fadB.
* (S)-3-Hydroxybutanoyl-CoA <=> Acetoacetyl-CoA. (S)-3-Hydroxybutanoyl-CoA + NAD+ <=> Acetoacetyl-CoA + NADH + H+ (R01975, EC 1.1.1.35). Catalysed by 3-hydroxyacyl-CoA dehydrogenase / enoyl-CoA hydratase / 3-hydroxybutyryl-CoA epimerase: U771_24235; 3-hydroxyacyl-CoA dehydrogenase / enoyl-CoA hydratase / 3-hydroxybutyryl-CoA epimerase / enoyl-CoA isomerase: fadB.
* Acetoacetyl-CoA <=> Acetyl-CoA. 2 Acetyl-CoA <=> CoA + Acetoacetyl-CoA (R00238, EC 2.3.1.9). Catalysed by acetyl-CoA C-acetyltransferase: U771_03610, U771_11180, U771_11785, U771_15815, U771_18800, U771_24240.
* Pyruvate => Phosphoenolpyruvate. ATP + Pyruvate + H2O <=> AMP + Phosphoenolpyruvate + Orthophosphate (R00199, EC 2.7.9.2). Catalysed by pyruvate, water dikinase: U771_17630, U771_24015.
* (R)-3-Hydroxybutanoyl-CoA <=> Crotonoyl-CoA. (R)-3-Hydroxybutanoyl-CoA <=> Crotonoyl-CoA + H2O (R03027, EC 4.2.1.55). Catalysed by 3-hydroxybutyryl-CoA dehydratase: U771_25115.
* Pyruvate => Oxaloacetate. ATP + Pyruvate + HCO3- <=> ADP + Orthophosphate + Oxaloacetate (R00344, EC 6.4.1.1). Catalysed by pyruvate carboxylase subunit A: U771_31400; pyruvate carboxylase subunit B: U771_31395.
* alpha-D-Glucose => alpha-D-Glucose 6-phosphate. ATP + alpha-D-Glucose <=> ADP + alpha-D-Glucose 6-phosphate (R01786, EC 2.7.1.2). Catalysed by glucokinase: U771_25730.
* Hydrogen peroxide => Oxygen. 2 Hydrogen peroxide <=> Oxygen + 2 H2O (R00009, EC 1.11.1.6). Catalysed by catalase: katE (U771_00575), U771_20535, U771_27490, U771_28420.
* Acetyl phosphate <=> Acetyl-CoA. Acetyl-CoA + Orthophosphate <=> CoA + Acetyl phosphate (R00230, EC 2.3.1.8). Catalysed by phosphate acetyltransferase: U771_04355.
* Acetate => Acetyl-CoA. ATP + Acetate + CoA <=> AMP + Diphosphate + Acetyl-CoA (R00235, EC 6.2.1.1). Catalysed by acetyl-CoA synthetase: U771_15805, U771_17970, U771_24775, U771_27055.
* 10-Formyltetrahydrofolate => 5,10-Methenyltetrahydrofolate. 5,10-Methenyltetrahydrofolate + H2O <=> 10-Formyltetrahydrofolate + H+ (R01655, EC 3.5.4.9). Catalysed by methylenetetrahydrofolate dehydrogenase (NADP+) / methenyltetrahydrofolate cyclohydrolase: U771_12060, U771_12110, U771_20690.
* 5,10-Methenyltetrahydrofolate => 5,10-Methylenetetrahydrofolate. 5,10-Methylenetetrahydrofolate + NADP+ <=> 5,10-Methenyltetrahydrofolate + NADPH (R01220, EC 1.5.1.5). Catalysed by methylenetetrahydrofolate dehydrogenase (NADP+) / methenyltetrahydrofolate cyclohydrolase: U771_12060, U771_12110, U771_20690.
* 5,10-Methylenetetrahydrofolate => 5-Methyltetrahydrofolate. 5-Methyltetrahydrofolate + NAD+ <=> 5,10-Methylenetetrahydrofolate + NADH + H+ (R07168, EC 1.5.1.54). Catalysed by methylenetetrahydrofolate reductase (NADH): U771_29605.
* Propanoyl-CoA => Propenoyl-CoA. Electron-transferring flavoprotein + Propanoyl-CoA <=> Reduced electron-transferring flavoprotein + Propenoyl-CoA (R04432, EC 1.3.8.1). Catalysed by butyryl-CoA dehydrogenase: U771_15820.
* Propanoyl-CoA => Propenoyl-CoA. Propanoyl-CoA + Oxygen <=> Propenoyl-CoA + Hydrogen peroxide (R12356, EC 1.3.3.6). Catalysed by acyl-CoA oxidase: U771_15855.
* 3-Oxopropanoate => Acetyl-CoA. 3-Oxopropanoate + CoA + NAD+ <=> Acetyl-CoA + CO2 + NADH + H+ (R00705, EC 1.2.1.18, 1.2.1.27). Catalysed by malonate-semialdehyde dehydrogenase (acetylating) / methylmalonate-semialdehyde dehydrogenase: U771_03720, U771_12350, U771_26850.
* 3-Oxopropanoate => Acetyl-CoA. 3-Oxopropanoate + CoA + NADP+ <=> Acetyl-CoA + CO2 + NADPH + H+ (R00706, EC 1.2.1.18). Catalysed by malonate-semialdehyde dehydrogenase (acetylating) / methylmalonate-semialdehyde dehydrogenase: U771_03720, U771_12350, U771_26850.
* 2-Dehydro-3-deoxy-D-gluconate => 2-Dehydro-3-deoxy-6-phospho-D-gluconate. ATP + 2-Dehydro-3-deoxy-D-gluconate <=> ADP + 2-Dehydro-3-deoxy-6-phospho-D-gluconate (R01541, EC 2.7.1.45). Catalysed by 2-dehydro-3-deoxygluconokinase: U771_14200.
* Oxaloacetate => Phosphoenolpyruvate. ATP + Oxaloacetate <=> ADP + Phosphoenolpyruvate + CO2 (R00341, EC 4.1.1.49). Catalysed by phosphoenolpyruvate carboxykinase (ATP): U771_01595.
* (S)-Malate <=> Pyruvate + CO2. (S)-Malate + NADP+ <=> Pyruvate + CO2 + NADPH + H+ (R00216, EC 1.1.1.40). Catalysed by malate dehydrogenase (oxaloacetate-decarboxylating)(NADP+): U771_02400.
* D-Ribose 5-phosphate <=> 5-Phospho-alpha-D-ribose 1-diphosphate. ATP + D-Ribose 5-phosphate <=> AMP + 5-Phospho-alpha-D-ribose 1-diphosphate (R01049, EC 2.7.6.1). Catalysed by ribose-phosphate pyrophosphokinase: U771_04200.
* Pyruvate => Acetyl-CoA. Pyruvate + CoA + NAD+ <=> Acetyl-CoA + CO2 + NADH + H+ (R00209, EC 1.2.1.104). Catalysed by pyruvate dehydrogenase E1 component: aceE (U771_02750), U771_14750, aceE (U771_20620); dihydrolipoyl dehydrogenase: U771_10085, U771_21025; pyruvate dehydrogenase E2 component (dihydrolipoyllysine-residue acetyltransferase): U771_02745, U771_19360.
* Crotonoyl-CoA => Butanoyl-CoA. Butanoyl-CoA + NAD+ <=> Crotonoyl-CoA + NADH + H+ (R01171, EC 1.3.1.44). Catalysed by enoyl-[acyl-carrier protein] reductase / trans-2-enoyl-CoA reductase (NAD+): U771_09160.
* Butanoyl-CoA => Crotonoyl-CoA. Butanoyl-CoA + FAD <=> FADH2 + Crotonoyl-CoA (R01175, EC 1.3.3.6, 1.3.8.1). Catalysed by acyl-CoA oxidase: U771_15855; butyryl-CoA dehydrogenase: U771_15820.
* (S)-3-Hydroxybutanoyl-CoA <=> Acetoacetyl-CoA. (S)-3-Hydroxybutanoyl-CoA + NADP+ <=> Acetoacetyl-CoA + NADPH + H+ (R01976, EC 1.1.1.157). Catalysed by 3-hydroxybutyryl-CoA dehydrogenase: U771_11950, U771_16115.
* D-Glyceraldehyde 3-phosphate => 3-Phospho-D-glycerate. D-Glyceraldehyde 3-phosphate + NADP+ + H2O <=> 3-Phospho-D-glycerate + NADPH + H+ (R01058, EC 1.2.1.9). Catalysed by glyceraldehyde-3-phosphate dehydrogenase (NADP+): U771_20250.
* 2-Oxoglutarate => Succinyl-CoA. 2-Oxoglutarate + CoA + NAD+ <=> Succinyl-CoA + CO2 + NADH + H+ (R08549, EC 1.2.1.105). Catalysed by 2-oxoglutarate dehydrogenase E1 component: U771_10075; dihydrolipoyl dehydrogenase: U771_10085, U771_21025; 2-oxoglutarate dehydrogenase E2 component (dihydrolipoamide succinyltransferase): U771_10080.
* alpha-D-Glucose 6-phosphate <=> beta-D-Fructose 6-phosphate (R02740, EC 5.3.1.9). Catalysed by glucose-6-phosphate isomerase: U771_27050.
* L-Serine => Ammonia + Pyruvate. L-Serine <=> Pyruvate + Ammonia (R00220, EC 4.3.1.17, 4.3.1.19). Catalysed by L-serine dehydratase: U771_25395, U771_29400; threonine dehydratase: U771_14505, U771_30125.
* Ammonia => Carbamoyl phosphate. ATP + Ammonia + HCO3- <=> ADP + Carbamoyl phosphate + H2O (R00150, EC 2.7.2.2). Catalysed by carbamate kinase: U771_25370.
* D-Gluconic acid => 6-Phospho-D-gluconate. ATP + D-Gluconic acid <=> ADP + 6-Phospho-D-gluconate (R01737, EC 2.7.1.12). Catalysed by gluconokinase: U771_25010.
* Formaldehyde => Formate. S-Formylglutathione + H2O <=> Formate + Glutathione (R00527, EC 3.1.2.12). Catalysed by S-formylglutathione hydrolase: U771_07630.
* Formaldehyde => Formate. Formaldehyde + NAD+ + H2O <=> Formate + NADH + H+ (R00604, EC 1.2.1.46). Catalysed by glutathione-independent formaldehyde dehydrogenase: U771_29175.
* Formaldehyde => Formate. S-(Hydroxymethyl)glutathione + NAD+ <=> S-Formylglutathione + NADH + H+ (R06983, EC 1.1.1.284). Catalysed by S-(hydroxymethyl)glutathione dehydrogenase / alcohol dehydrogenase: U771_07625.
* Formamide => Formate + Ammonia. Formamide + H2O <=> Formate + Ammonia (R00524, EC 3.5.1.49). Catalysed by formamidase: U771_19490.
* Links beta-D-Glucose and D-Glucono-1,5-lactone. beta-D-Glucose + NAD+ <=> D-Glucono-1,5-lactone + NADH + H+ (R01520, EC 1.1.1.47). Catalysed by glucose 1-dehydrogenase: U771_10865.
* D-Glucono-1,5-lactone => D-Gluconic acid. D-Glucono-1,5-lactone + H2O <=> D-Gluconic acid (R01519, EC 3.1.1.17). Catalysed by gluconolactonase: U771_18480.
* Links beta-D-Glucose and D-Glucono-1,5-lactone. beta-D-Glucose + NADP+ <=> D-Glucono-1,5-lactone + NADPH + H+ (R01521, EC 1.1.1.47). Catalysed by glucose 1-dehydrogenase: U771_10865.

[Modules complete in this genome]
* Serine biosynthesis, glycerate-3P => serine (M00020)
* Cysteine biosynthesis, serine => cysteine (M00021)
* Citrate cycle, first carbon oxidation, oxaloacetate => 2-oxoglutarate (M00010)
* Citrate cycle, second carbon oxidation, 2-oxoglutarate => oxaloacetate (M00011)
* Glycolysis, core module involving three-carbon compounds (M00002)
* Pentose phosphate pathway (Pentose phosphate cycle) (M00004)
* PRPP biosynthesis, ribose-5P => PRPP (M00005)
* Pentose phosphate pathway, oxidative phase, glucose-6P => ribulose-5P (M00006)
* Pentose phosphate pathway, non-oxidative phase, fructose-6P => ribose-5P (M00007)
* Entner-Doudoroff pathway, glucose-6P => glyceraldehyde-3P + pyruvate (M00008)
* Citrate cycle (TCA cycle, Krebs cycle) (M00009)
* Glycine cleavage system (M00621)
* Pyruvate oxidation, pyruvate => acetyl-CoA (M00307)
* Methylcitrate cycle (M00982)
